D-Amino acid metabolism - Diaphorobacter sp. JS3050
KEGG pathway dij00470
Organism: Diaphorobacter sp. JS3050 (Prokaryotes > Bacteria > Betaproteobacteria > Diaphorobacter)
Derived from the reference map by orthology, which does not show that the pathway is active here.
Only part of this genome's gene assignments is listed here.
Class: Metabolism > Metabolism of other amino acids

Reactions
* L-Alanine <=> D-Alanine (R00401, EC 5.1.1.1). Catalysed by alanine racemase: alr (HND92_01010).
* L-Glutamate <=> D-Glutamate (R00260, EC 5.1.1.3). Catalysed by glutamate racemase: murI (HND92_12840).
* LL-2,6-Diaminoheptanedioate <=> meso-2,6-Diaminoheptanedioate (R02735, EC 5.1.1.7). Catalysed by diaminopimelate epimerase: dapF (HND92_16530).
* meso-2,6-Diaminoheptanedioate => L-Lysine. meso-2,6-Diaminoheptanedioate <=> L-Lysine + CO2 (R00451, EC 4.1.1.20). Catalysed by diaminopimelate decarboxylase: lysA (HND92_04815).
